blankName (saracardoso/Metabolic_Models): Glutathione metabolism
Organism: Homo sapiens
17 reactions and 33 genes.

1. MAR03933, EC 1.1.1.284
   formylglutathione + H+ + NADH <=> hydroxymethylglutathione + NAD+  (cytosol)
   Genes: ADH5
   Evidence: PMID 18288723

2. MAR03937, EC 3.1.2.12
   formylglutathione + H2O => formate + GSH + H+  (cytosol)
   Genes: ESD
   Evidence: PMID 18288723

3. MAR04116, EC 1.11.1.9, 1.11.1.15
   2 GSH + H2O2 => GSSG + 2 H2O  (cytosol)
   Genes: GPX7 or PRDX1 or PRDX6 or PRDX5 or GPX8 or PRDX3 or GPX4 or PRDX2 or GPX2 or GPX6 or GPX3 or GPX5 or GPX1
   Evidence: PMID 12427732, 2229017, 25178, 28781, 4209402, 6882790, 7437054 Closed in the default model.

4. MAR03868, EC 1.8.1.7
   GSSG + H+ + NADH => 2 GSH + NAD+  (cytosol)
   Genes: GSR
   Evidence: PMID 10781871, 12821209, 237878, 31912, 4380255, 8981046, 9621574

5. MAR04175, EC 2.3.2.2, 3.4.11.4
   GSH + H2O => cys-gly + glutamate  (cytosol)
   Genes: GGT5 or GGT1 or GGTLC2 or GGT7 or GGT2P or GGT6 or GGTLC3
   Evidence: PMID 1968061, 3511062 Closed in the default model.

6. MAR04328, EC 3.4.11.1, 3.4.11.2
   cys-gly + H2O => cysteine + glycine  (cytosol)
   Genes: LAP3 or NPEPPS or ANPEP
   Evidence: PMID 16189153, 9751082 Closed in the default model.

7. MAR04324, EC 6.3.2.2
   ATP + cysteine + glutamate => ADP + gamma-glutamyl-cysteine + H+ + Pi  (cytosol)
   Genes: GCLC and GCLM
   Evidence: PMID 10218110, 10978506

8. MAR04326, EC 6.3.2.3
   ATP + gamma-glutamyl-cysteine + glycine => ADP + GSH + H+ + Pi  (cytosol)
   Genes: GSS
   Evidence: PMID 10978506, 11080313, 2888673

9. MAR08769, EC 2.3.2.2
   alanine [cytosol] + GSH [cytosol] => (5-L-glutamyl)-L-amino acid [extracellular] + cys-gly [extracellular]
   Genes: GGT5 or GGT1 or GGTLC2 or GGT7 or GGT2P or GGTLC1 or GGT6

10. MAR08770, EC 2.3.2.4
   (5-L-glutamyl)-L-amino acid [extracellular] => 5-oxoproline [cytosol] + alanine [cytosol]
   Genes: GGCT or GGACT

11. MAR03889, EC 3.5.2.9
   5-oxoproline + ATP + 2 H2O => ADP + glutamate + H+ + Pi  (cytosol)
   Genes: OPLAH
   Evidence: PMID 10078874, 9516961

12. MAR04329, EC 3.4.11.1, 3.4.11.2
   cys-gly + H2O => cysteine + glycine  (extracellular)
   Genes: LAP3 or NPEPPS or ANPEP
   Evidence: PMID 16189153, 9751082 Closed in the default model.

13. MAR04708, EC 2.3.2.4
   gamma-glutamyl-cysteine => 5-oxoproline + cysteine  (cytosol)
   Genes: GGCT or GGACT
   Evidence: PMID 6137189

14. MAR04120, EC 1.11.1.9, 1.11.1.15
   2 GSH + H2O2 => GSSG + 2 H2O  (extracellular)
   Genes: GPX7 or PRDX1 or PRDX6 or PRDX5 or GPX8 or PRDX3 or GPX4 or PRDX2 or GPX2 or GPX6 or GPX3 or GPX5 or GPX1
   Evidence: PMID 12427732, 2229017, 25178, 28781, 4209402, 6882790, 7437054 Closed in the default model.

15. MAR04176, EC 2.3.2.2, 3.4.11.4
   GSH + H2O => cys-gly + glutamate  (extracellular)
   Genes: GGT5 or GGT1 or GGTLC2 or GGT7 or GGT2P or GGT6 or GGTLC3
   Evidence: PMID 1968061, 3511062 Closed in the default model.

16. MAR03869, EC 1.8.1.7
   GSSG + H+ + NADH => 2 GSH + NAD+  (mitochondria)
   Genes: GSR
   Evidence: PMID 10781871, 12821209, 237878, 31912, 4380255, 8981046, 9621574

17. MAR04121, EC 1.11.1.9, 1.11.1.15
   2 GSH + H2O2 => GSSG + 2 H2O  (mitochondria)
   Genes: GPX7 or PRDX1 or PRDX6 or PRDX5 or GPX8 or PRDX3 or GPX4 or PRDX2 or GPX2 or GPX6 or GPX3 or GPX5 or GPX1
   Evidence: PMID 12427732, 2229017, 25178, 28781, 4209402, 6882790, 7437054 Closed in the default model.

Genes: GSR, OPLAH, ADH5, ESD, GPX7, PRDX1, PRDX6, PRDX5, GPX8, PRDX3, GPX4, PRDX2, GPX2, GPX6, GPX3, GPX5, GPX1, GGT5, GGT1, GGTLC2, GGT7, GGT2P, GGT6, GGTLC3, GCLC, GCLM, GSS, LAP3, NPEPPS, ANPEP, GGCT, GGACT, GGTLC1